Model Exported from COBRA Toolbox (emilpaulitz/PCM): Redox cofactors
Organism: Arabidopsis thaliana
3 reactions and 2 genes.

1. Alternative NAD(P)H-ubiquinone oxidoreductase C1, EC 1.6.5.9
   NADH + H+, proton + Plastoquinone-9 => NAD+ + Plastoquinol-9  (chloroplast)
   Genes: LOC11405511

2. Alternative NAD(P)H-ubiquinone oxidoreductase C1, EC 1.10.3.11
   O2, oxygen + 2 Plastoquinol-9 => 2 H2O, water + 2 Plastoquinone-9  (chloroplast)
   Genes: lcl_NC_053043.1_prot_XP_003594164.1_1140

3. Alternative NAD(P)H-ubiquinone oxidoreductase C1, EC 1.6.5.9
   NADPH + H+, proton + Plastoquinone-9 => NADP+ + Plastoquinol-9  (chloroplast)
   Genes: LOC11405511